Glyoxylate and dicarboxylate metabolism - Marivivens sp. LCG002
KEGG pathway malc00630
Organism: Marivivens sp. LCG002 (Prokaryotes > Bacteria > Alphaproteobacteria > Marivivens)
Projected from a reference pathway through KEGG orthologs, so not all of it need apply to this organism.
Class: Metabolism > Carbohydrate metabolism

Ethylmalonyl pathway (module M00373, complete in this genome)
Step 1: Acetyl-CoA => Acetoacetyl-CoA. 2 Acetyl-CoA <=> CoA + Acetoacetyl-CoA (R00238, EC 2.3.1.9). Catalysed by acetyl-CoA C-acetyltransferase: QQG91_03080, QQG91_03260, QQG91_13000.
Step 2: Acetoacetyl-CoA => (R)-3-Hydroxybutanoyl-CoA. (R)-3-Hydroxybutanoyl-CoA + NADP+ <=> Acetoacetyl-CoA + NADPH + H+ (R01977, EC 1.1.1.36). Catalysed by acetoacetyl-CoA reductase: QQG91_12995.
Step 3: (R)-3-Hydroxybutanoyl-CoA => Crotonoyl-CoA. (R)-3-Hydroxybutanoyl-CoA <=> Crotonoyl-CoA + H2O (R03027, EC 4.2.1.55). Catalysed by 3-hydroxybutyryl-CoA dehydratase: QQG91_10500.
Step 4: Crotonoyl-CoA => (2S)-Ethylmalonyl-CoA. (2S)-Ethylmalonyl-CoA + NADP+ <=> Crotonoyl-CoA + CO2 + NADPH + H+ (R09291, EC 1.3.1.85). Catalysed by crotonyl-CoA carboxylase/reductase: ccrA (QQG91_11080).
Step 5: (2S)-Ethylmalonyl-CoA <=> (2R)-Ethylmalonyl-CoA (R09979, EC 5.1.99.1). Catalysed by methylmalonyl-CoA/ethylmalonyl-CoA epimerase: mce (QQG91_02745).
Step 6: (2R)-Ethylmalonyl-CoA <=> (2S)-Methylsuccinyl-CoA (R09292, EC 5.4.99.63). Catalysed by ethylmalonyl-CoA mutase: QQG91_11090.
Step 7: (2S)-Methylsuccinyl-CoA => 2-Methylfumaryl-CoA. (2S)-Methylsuccinyl-CoA + Electron-transferring flavoprotein <=> 2-Methylfumaryl-CoA + Reduced electron-transferring flavoprotein (R09293, EC 1.3.8.12). Catalysed by (2S)-methylsuccinyl-CoA dehydrogenase: QQG91_00980.
Step 8: 2-Methylfumaryl-CoA => L-erythro-3-Methylmalyl-CoA. L-erythro-3-Methylmalyl-CoA <=> 2-Methylfumaryl-CoA + H2O (R05076, EC 4.2.1.148). Catalysed by 2-methylfumaryl-CoA hydratase: QQG91_11140.
Step 9: L-erythro-3-Methylmalyl-CoA => Propanoyl-CoA + Glyoxylate. Propanoyl-CoA + Glyoxylate <=> L-erythro-3-Methylmalyl-CoA (R00934, EC 4.1.3.24). Catalysed by malyl-CoA/(S)-citramalyl-CoA lyase: QQG91_12775.
Step 10: Glyoxylate <=> L-Malyl-CoA. L-Malyl-CoA <=> Acetyl-CoA + Glyoxylate (R00473, EC 4.1.3.24). Catalysed by malyl-CoA/(S)-citramalyl-CoA lyase: QQG91_12775.
Step 11: L-Malyl-CoA => (S)-Malate. L-Malyl-CoA + H2O <=> (S)-Malate + CoA (R10612, EC 3.1.2.30). Catalysed by (3S)-malyl-CoA thioesterase: QQG91_11155.
Step 12: From the product of step 9: Propanoyl-CoA => (S)-Methylmalonyl-CoA. ATP + Propanoyl-CoA + HCO3- <=> ADP + Orthophosphate + (S)-Methylmalonyl-CoA (R01859, EC 6.4.1.3). Catalysed by propionyl-CoA carboxylase alpha subunit: QQG91_10030; propionyl-CoA carboxylase beta subunit: QQG91_10055.
Step 13: (S)-Methylmalonyl-CoA => (R)-Methylmalonyl-CoA. (R)-Methylmalonyl-CoA <=> (S)-Methylmalonyl-CoA (R02765, EC 5.1.99.1). Catalysed by methylmalonyl-CoA/ethylmalonyl-CoA epimerase: mce.
Step 14: (R)-Methylmalonyl-CoA <=> Succinyl-CoA (R00833, EC 5.4.99.2). Catalysed by methylmalonyl-CoA mutase: scpA (QQG91_10010).

Glyoxylate cycle (module M00012, partly present)
Step 1: Acetyl-CoA + Oxaloacetate <=> Citrate. Citrate + CoA <=> Acetyl-CoA + H2O + Oxaloacetate (R00351, EC 2.3.3.1). Catalysed by citrate synthase: QQG91_05565.
Step 2: Citrate <=> cis-Aconitate. Citrate <=> cis-Aconitate + H2O (R01325, EC 4.2.1.3). Catalysed by aconitate hydratase A / 2-methylisocitrate dehydratase: acnA (QQG91_07700).
Step 3: cis-Aconitate <=> Isocitrate. Isocitrate <=> cis-Aconitate + H2O (R01900, EC 4.2.1.3). Catalysed by aconitate hydratase A / 2-methylisocitrate dehydratase: acnA.
Step 4: Isocitrate => Glyoxylate. Reaction R00479. No gene is listed for this step.
Step 5: Acetyl-CoA + Glyoxylate => (S)-Malate. (S)-Malate + CoA <=> Acetyl-CoA + H2O + Glyoxylate (R00472, EC 2.3.3.9). Catalysed by malate synthase: QQG91_10645. Alternatively: Reaction R00473 (QQG91_12775), as in step 10 of module M00373. Then: Reaction R10612 (QQG91_11155), as in step 11 of module M00373.
Step 6: (S)-Malate <=> Oxaloacetate. (S)-Malate + NAD+ <=> Oxaloacetate + NADH + H+ (R00342, EC 1.1.1.37). Catalysed by malate dehydrogenase: mdh (QQG91_11215).

Further reactions
- 2-Phosphoglycolate => Glycolate. 2-Phosphoglycolate + H2O <=> Glycolate + Orthophosphate (R01334, EC 3.1.3.18). Catalysed by phosphoglycolate phosphatase: QQG91_01320, QQG91_03410, QQG91_04410, gph (QQG91_05350).
- Glycolate + Oxygen <=> Glyoxylate + Hydrogen peroxide (R00475, EC 1.1.3.15). Catalysed by glycolate dehydrogenase FAD-linked subunit: QQG91_01460; glycolate dehydrogenase FAD-binding subunit: QQG91_01455; glycolate dehydrogenase iron-sulfur subunit: glcF (QQG91_01450).
- Glyoxylate + L-Glutamate => 2-Oxoglutarate + Glycine. Glycine + 2-Oxoglutarate <=> Glyoxylate + L-Glutamate (R00372, EC 2.6.1.44). Catalysed by alanine-glyoxylate transaminase / serine-glyoxylate transaminase / serine-pyruvate transaminase: QQG91_10305.
- Glyoxylate => Glycine. L-Alanine + Glyoxylate <=> Pyruvate + Glycine (R00369, EC 2.6.1.44). Catalysed by alanine-glyoxylate transaminase / serine-glyoxylate transaminase / serine-pyruvate transaminase: QQG91_10305.
- Glycine => L-Serine. 5,10-Methylenetetrahydrofolate + Glycine + H2O <=> Tetrahydrofolate + L-Serine (R00945, EC 2.1.2.1). Catalysed by glycine hydroxymethyltransferase: glyA (QQG91_03170).
- L-Serine + Glyoxylate <=> Hydroxypyruvate + Glycine (R00588, EC 2.6.1.45). Catalysed by alanine-glyoxylate transaminase / serine-glyoxylate transaminase / serine-pyruvate transaminase: QQG91_10305.
- Hydroxypyruvate => D-Glycerate. D-Glycerate + NAD+ <=> Hydroxypyruvate + NADH + H+ (R01388, EC 1.1.1.26). Catalysed by glyoxylate reductase: QQG91_04340.
- Glycine => Ammonia. Glycine + Tetrahydrofolate + NAD+ <=> 5,10-Methylenetetrahydrofolate + Ammonia + CO2 + NADH + H+ (R01221, EC 1.4.1.27). Catalysed by glycine cleavage system P protein (glycine dehydrogenase): gcvP (QQG91_03545); dihydrolipoyl dehydrogenase: lpdA (QQG91_05065), lpdA (QQG91_11260); glycine cleavage system T protein (aminomethyltransferase): gcvT (QQG91_03535); glycine cleavage system H protein: gcvH (QQG91_03540).
- Formate <=> CO2. Formate + NAD+ <=> H+ + CO2 + NADH (R00519, EC 1.17.1.9). Catalysed by formate dehydrogenase major subunit: fdhF (QQG91_02645); formate dehydrogenase beta subunit: QQG91_02640.
- Glycolate => Glyoxylate. Glycolate + Acceptor <=> Glyoxylate + Reduced acceptor (R00476, EC 1.1.99.14). Catalysed by glycolate dehydrogenase FAD-linked subunit: QQG91_01460; glycolate dehydrogenase FAD-binding subunit: QQG91_01455; glycolate dehydrogenase iron-sulfur subunit: glcF.
- Glycolate <=> Glyoxylate. Glycolate + NAD+ <=> Glyoxylate + NADH + H+ (R00717, EC 1.1.1.26). Catalysed by glyoxylate reductase: QQG91_04340.
- L-Glutamate => L-Glutamine. ATP + L-Glutamate + Ammonia <=> ADP + Orthophosphate + L-Glutamine (R00253, EC 6.3.1.2). Catalysed by glutamine synthetase: glnA (QQG91_07650), QQG91_09675, QQG91_09685, QQG91_11860.
- Hydroxypyruvate <=> 2-Hydroxy-3-oxopropanoate (R01394, EC 5.3.1.22). Catalysed by hydroxypyruvate isomerase: QQG91_03200.
- D-Glycerate => 2-Phospho-D-glycerate. D-Glycerate + ATP <=> 2-Phospho-D-glycerate + ADP (R08572, EC 2.7.1.165). Catalysed by glycerate 2-kinase: QQG91_07880.
- Acetate => Acetyl-CoA. ATP + Acetate + CoA <=> AMP + Diphosphate + Acetyl-CoA (R00235, EC 6.2.1.1). Catalysed by acetyl-CoA synthetase: acs (QQG91_08170), acs (QQG91_15515).
- 4-Hydroxy-2-oxoglutarate <=> Pyruvate + Glyoxylate (R00470, EC 4.1.3.42). Catalysed by 2-dehydro-3-deoxyphosphogluconate aldolase / (4S)-4-hydroxy-2-oxoglutarate aldolase: eda (QQG91_07290).
- N-Formylderivatives => Formate. 10-Formyltetrahydrofolate + H2O <=> Formate + Tetrahydrofolate (R00944, EC 3.5.1.10). Catalysed by formyltetrahydrofolate deformylase: purU (QQG91_15455).

Other genes on the map
- QQG91_01815: glyoxylate/hydroxypyruvate reductase

Modules complete in this genome
- Ethylmalonyl pathway (M00373)
- Propanoyl-CoA metabolism, propanoyl-CoA => succinyl-CoA (M00741)
- Glycine cleavage system (M00621)
